One subsystem of Published model iOG654, a genome-scale metabolic model of an organism that the file does not name: 19 reactions.
The model file names no subsystems; reactions are grouped by the subsystem or pathway that their identifiers have in BiGG, VMH, KEGG or MetaCyc, so a group may be only a fragment of its pathway.

reaction | equation | compartment | EC | gene rule | PMID
6.1.1.1 | ATP + L-Tyrosine + tRNA(Tyr) → Pyrophosphate + AMP + H+ + L-Tyrosyl-tRNA(Tyr) | intracellular | - | - | -
L-Alanine:tRNA(Ala) ligase (AMP-forming) | ATP + L-Alanine + tRNA(Ala) → Pyrophosphate + AMP + H+ + L-Alanyl-tRNA | intracellular | - | - | -
6.1.1.9 | ATP + L-Valine + tRNA(Val) → Pyrophosphate + AMP + H+ + L-Valyl-tRNA(Val) | intracellular | - | - | -
6.1.1.15 | ATP + L-Proline + tRNA(Pro) → Pyrophosphate + AMP + H+ + L-Prolyl-tRNA(Pro) | intracellular | - | - | -
L-Serine:tRNA(Ser) ligase (AMP-forming) | ATP + L-Serine + tRNA(Ser) → Pyrophosphate + AMP + H+ + L-Seryl-tRNA(Ser) | intracellular | - | - | -
L-Threonine:tRNA(Thr) ligase (AMP-forming) | ATP + L-Threonine + tRNA(Thr) → Pyrophosphate + AMP + H+ + L-Threonyl-tRNA(Thr) | intracellular | - | - | -
6.1.1.2 | ATP + L-Tryptophan + tRNA(Trp) → Pyrophosphate + AMP + H+ + L-Tryptophanyl-tRNA(Trp) | intracellular | - | - | -
6.1.1.20 | ATP + L-Phenylalanine + tRNA(Phe) → Pyrophosphate + AMP + H+ + L-Phenylalanyl-tRNA(Phe) | intracellular | - | - | -
L-Methionine:tRNAMet ligase (AMP-forming) | ATP + L-Methionine + tRNA(Met) → Pyrophosphate + AMP + H+ + L-Methionyl-tRNA | intracellular | - | - | -
6.1.1.6 | ATP + L-Lysine + tRNA(Lys) → Pyrophosphate + AMP + H+ + L-Lysyl-tRNA | intracellular | - | - | -
6.1.1.21 | ATP + L-Histidine + tRNA(His) → Pyrophosphate + AMP + H+ + L-Histidyl-tRNA(His) | intracellular | - | - | -
Glycine:tRNA(Gly) ligase (AMP-forming) | ATP + Glycine + tRNA(Gly) → Pyrophosphate + AMP + H+ + Glycyl-tRNA(Gly) | intracellular | - | - | -
6.1.1.4 | ATP + L-Leucine + tRNA(Leu) → Pyrophosphate + AMP + H+ + L-Leucyl-tRNA | intracellular | - | - | -
6.1.1.5 | ATP + L-Isoleucine + tRNA(Ile) → Pyrophosphate + AMP + H+ + L-Isoleucyl-tRNA(Ile) | intracellular | - | - | -
L-Cysteine:tRNA(Cys) ligase (AMP-forming) | ATP + L-Cysteine + tRNA(Cys) → Pyrophosphate + AMP + H+ + L-Cysteinyl-tRNA(Cys) | intracellular | - | - | -
L-Glutamate:tRNA(Gln) ligase (AMP-forming) | ATP + L-Glutamate + tRNA(Gln) → Pyrophosphate + AMP + H+ + L-Glutamyl-tRNA(Gln) | intracellular | - | - | -
L-Aspartate:tRNAAsp ligase (AMP-forming) | ATP + L-Aspartate + tRNA(Asn) → Pyrophosphate + AMP + H+ + L-Aspartyl-tRNA(Asn) | intracellular | - | - | -
6.1.1.19 | ATP + L-Arginine + tRNA(Arg) → Pyrophosphate + AMP + H+ + L-Arginyl-tRNA(Arg) | intracellular | - | - | -
L-Aspartate:tRNA(Asp) ligase (AMP-forming) | ATP + L-Aspartate + tRNA(Asp) → Pyrophosphate + AMP + H+ + L-Aspartyl-tRNA(Asp) | intracellular | - | - | -

Subsystem: Aminoacyl-tRNA biosynthesis